Pyrimidine synthesis in Clostridium botulinum A str Hall
Subsystem of AGORA2 Clostridium botulinum A str Hall, a genome-scale metabolic model of Clostridium botulinum A str Hall, version 2.01. It holds 21 reactions and 15 genes.

1. aspartate carbamoyltransferase (ASPCT), EC 2.1.3.2
   L-aspartate + Carbamoyl phosphate → N-Carbamoyl-L-aspartate + H+ + phosphate  (cytosol)
   Genes: 441771.6.3065_5.peg

2. Dihydroorotase (DHORTS), EC 3.5.2.3
   (S)-dihydroorotate + H2O ⇌ N-Carbamoyl-L-aspartate + H+  (cytosol)
   Genes: 441771.6.3063_6.peg or 441771.6.793_6.peg

3. CTP Synthase (Glutamine) (CTPS2), EC 6.3.4.2
   ATP + L-glutamine + H2O + UTP → ADP + CTP + L-glutamate + 2 H+ + phosphate  (cytosol)
   Genes: 441771.6.128_19.peg

4. Orotidine-5-phosphate pyrophosphate phosphoribosyltransferase (OROTPT), EC 2.4.2.10
   Orotate + 5-Phospho-alpha-D-ribose 1-diphosphate → Orotidine 5-phosphate + Diphosphate  (cytosol)
   Genes: 441771.6.3059_13.peg

5. Orotidine-5-Phosphate Decarboxylase (OMPDC), EC 4.1.1.23
   H+ + Orotidine 5-phosphate → CO2 + UMP  (cytosol)
   Genes: 441771.6.3062_14.peg

6. thymidine kinase GTPThymidine (TMDK2), EC 2.7.1.21
   GTP + Thymidine → dTMP + GDP + H+  (cytosol)

7. Uridine Kinase (ATP:Uridine) (URIK1), EC 2.7.1.213, 2.7.1.48
   ATP + Uridine → ADP + H+ + UMP  (cytosol)
   Genes: ((g.1489.peg.1079)) or ((g.1489.peg.1548))

8. cytidine kinase (dCTP:Cytidine) (URIK10), EC 2.7.1.48
   Cytidine + dCTP → CMP + dCDP + H+  (cytosol)
   Genes: g.1489.peg.1079

9. cytidine kinase (dUTP:Cytidine) (URIK11), EC 2.7.1.48
   Cytidine + dUTP → CMP + dUDP + H+  (cytosol)
   Genes: g.1489.peg.1079

10. cytidine kinase (dATP:Cytidine) (URIK12), EC 2.7.1.48
   Cytidine + dATP → CMP + dADP + H+  (cytosol)
   Genes: g.1489.peg.1079

11. cytidine kinase (dGTP:Cytidine) (URIK13), EC 2.7.1.48
   Cytidine + dGTP → CMP + dGDP + H+  (cytosol)
   Genes: g.1489.peg.1079

12. cytidine kinase (dTTP:Cytidine) (URIK14), EC 2.7.1.48
   Cytidine + dTTP → CMP + dTDP + H+  (cytosol)
   Genes: g.1489.peg.1079

13. uridine kinase (GTP:Uridine) (URIK2), EC 2.7.1.48
   GTP + Uridine → GDP + H+ + UMP  (cytosol)
   Genes: ((g.1489.peg.1079)) or ((g.1489.peg.1548))

14. uridine kinase (ITP:Uridine) (URIK3), EC 2.7.1.48
   ITP(3-) + Uridine → H+ + IDP(3-) + UMP  (cytosol)
   Genes: ((g.1489.peg.1079)) or ((g.1489.peg.1548))

15. uridine kinase (UTP:Uridine) (URIK4), EC 2.7.1.48
   Uridine + UTP → H+ + UDP + UMP  (cytosol)
   Genes: g.1489.peg.1079

16. uridine kinase (dCTP:Uridine) (URIK5), EC 2.7.1.48
   dCTP + Uridine → dCDP + H+ + UMP  (cytosol)
   Genes: g.1489.peg.1079

17. uridine kinase (dUTP:Uridine) (URIK6), EC 2.7.1.48
   dUTP + Uridine → dUDP + H+ + UMP  (cytosol)
   Genes: g.1489.peg.1079

18. uridine kinase (dATP:Uridine) (URIK7), EC 2.7.1.48
   dATP + Uridine → dADP + H+ + UMP  (cytosol)
   Genes: g.1489.peg.1079

19. uridine kinase (dGTP:Uridine) (URIK8), EC 2.7.1.48
   dGTP + Uridine → dGDP + H+ + UMP  (cytosol)
   Genes: g.1489.peg.1079

20. uridine kinase (dTTP:Uridine) (URIK9), EC 2.7.1.48
   dTTP + Uridine → dTDP + H+ + UMP  (cytosol)
   Genes: g.1489.peg.1079

21. yUMP synthetase (YUMPS), EC 4.2.1.70
   alpha-D-Ribose 5-phosphate + uracil ⇌ H2O + Pseudouridine 5-phosphate  (cytosol)
   Genes: ((g.1489.peg.1876) and (g.1489.peg.2981 or g.1489.peg.149)) or ((g.1489.peg.165) and (g.1489.peg.2068) and (g.1489.peg.49) and (g.1489.peg.962))